One subsystem of Pseudomonas_aeruginosa_T63266_SEED_model (liaochen1988/Source_code_for_Pseudomonas_Metabolomics_Paper), a genome-scale metabolic model of Pseudomonas aeruginosa: 3 reactions and 4 genes.
The model file names no subsystems; reactions are grouped by the subsystem or pathway that their identifiers have in BiGG, VMH, KEGG or MetaCyc, so a group may be only a fragment of its pathway.

- NAD + (R)-3-Hydroxybutanoate <-> NADH + H+ + Acetoacetate in the cytosol_0. 3 Hydroxybutanoate NAD oxidoreductase (EC 1.1.1.30), encoded by fig|287.6635.peg.3236.
- Succinyl-CoA + Acetoacetate <-> Succinate + Acetoacetyl-CoA in the cytosol_0. succinyl CoA acetoacetate CoA transferase (EC 2.8.3.5), encoded by fig|287.6635.peg.3240 or fig|287.6635.peg.3241.
- HMG-CoA <-> Acetyl-CoA + Acetoacetate in the cytosol_0. S 3 hydroxy 3 methylglutaryl CoA acetoacetate lyase acetyl CoA forming (EC 4.1.3.4), encoded by fig|287.6635.peg.3228.

Subsystem: Synthesis and degradation of ketone bodies